One subsystem of Lactobacillus reuteri strain 609d (Tjmoutinho/Lactobacillus), a genome-scale metabolic model of Limosilactobacillus reuteri: 8 reactions and 10 genes.
The model file names no subsystems; reactions are grouped by the subsystem or pathway that their identifiers have in BiGG, VMH, KEGG or MetaCyc, so a group may be only a fragment of its pathway.

- Pyruvate + D-methylmalonyl-CoA <=> Oxaloacetate + Propionyl-CoA in the cytosol. (S)-2-Methyl-3-oxopropanoyl-CoA:pyruvate carboxyltransferase (EC 2.1.3.1), encoded by 1598_._319_._peg_._244.
- Pyruvate + Malonyl-CoA <=> Acetyl-CoA + Oxaloacetate in the cytosol. Malonyl-CoA:pyruvate carboxytransferase (EC 2.1.3.1), encoded by 1598_._319_._peg_._244.
- Phosphate + Propionyl-CoA <=> CoA + Propionyl phosphate in the cytosol. propanoyl-CoA:phosphate propanoyltransferase (EC 2.3.1.-, 2.3.1.222, 2.3.1.8), encoded by 1598_._319_._peg_._1263.
- ATP + Propionate <=> ADP + Propionyl phosphate in the cytosol. ATP:propanoate phosphotransferase (EC 2.7.2.1, 2.7.2.15), encoded by 1598_._319_._peg_._1116.
- NADP + CoA + 3-Oxopropanoate <=> NADPH + H+ + Malonyl-CoA in the cytosol. 3-oxopropanoate:NADP+ oxidoreductase (CoA-malonylating) (EC 1.2.1.-, 1.2.1.18, 1.2.1.75), encoded by 1598_._319_._peg_._2031.
- NADH + H+ + Propanal <=> NAD + Optal in the cytosol. Propane-1,3-diol:NAD+ 1-oxidoreductase (EC 1.1.1.1, 1.1.1.202), encoded by 1598_._319_._peg_._987.
- NAD + 2-Hydroxybutyrate <=> NADH + H+ + 2-Oxobutyrate in the cytosol. 2-Hydroxybutyrate:NAD+ oxidoreductase (EC 1.1.1.27), encoded by 1598_._319_._peg_._105 or 1598_._319_._peg_._1695 or 1598_._319_._peg_._1752 or 1598_._319_._peg_._298 or 1598_._319_._peg_._425.
- CoA + 2-Oxobutyrate => Formate + Propionyl-CoA in the cytosol. propanoyl-CoA:formate C-propanoyltransferase (EC 2.3.1.-, 2.3.1.54), no gene assigned.

Subsystem: Propanoate metabolism